Path2Models BMID000000141118: D-Arginine and D-ornithine metabolism
Organism: Rhodoferax ferrireducens (strain DSM 15236 / ATCC BAA-621 / T118)
3 reactions and 2 genes.
The model assigns no subsystems; reactions are grouped by the KEGG pathway of their KEGG reaction, so a group may be only a fragment of its pathway. Arrows are two-way because the pipeline did not curate directions.

1. D-Arginine:2-oxoglutarate aminotransferase, EC 2.6.1.21
   D-argininium(1+) + a 2-oxocarboxylate <=> 5-guanidino-2-oxopentanoate + a D-amino acid  (intracellular)
   Genes: Rfer_1037 or Rfer_1546

2. D-Ornithine:2-oxoglutarate aminotransferase, EC 2.6.1.21
   D-ornithinium(1+) + a 2-oxocarboxylate <=> 5-amino-2-oxopentanoic acid zwitterion + a D-amino acid  (intracellular)
   Genes: Rfer_1037 or Rfer_1546

3. D-Ornithine:oxygen oxidoreductase (deaminating), EC 1.4.3.3
   NH4(+) + 5-amino-2-oxopentanoic acid zwitterion + hydrogen peroxide <=> D-ornithinium(1+) + H2O + dioxygen  (intracellular)
   Genes: Rfer_1037 or Rfer_1546